m9-EX_glcn_e:7.44Context_Model (extrevaro/e-merlin): Valine, leucine, and isoleucine metabolism
Organism: Pseudomonas putida KT2440
19 reactions and 18 genes.
The model file names no subsystems; reactions are grouped by the subsystem or pathway that their identifiers have in BiGG, VMH, KEGG or MetaCyc, so a group may be only a fragment of its pathway.

- L-Alanine + (S)-Methylmalonate semialdehyde <-> L-3-Amino-isobutanoate + Pyruvate in the cytosol. L 3 aminoisobutyrate transaminase, encoded by PP_0596.
- 2-Oxobutanoate + H+ + Pyruvate -> (S)-2-Aceto-2-hydroxybutanoate + CO2 in the cytosol. 2-aceto-2-hydroxybutanoate synthase (EC 2.2.1.6), encoded by PP_4679 and PP_4680.
- (S)-2-Aceto-2-hydroxybutanoate + H+ + NADPH <-> (R)-2,3-Dihydroxy-3-methylpentanoate + NADP+ in the cytosol. Ketol-acid reductoisomerase (2-Acetolactate) (EC 1.1.1.86), encoded by PP_4678.
- (R)-2,3-Dihydroxy-3-methylpentanoate -> (S)-3-Methyl-2-oxopentanoate + H2O in the cytosol. Dihydroxy-acid dehydratase (2,3-dihydroxy-3-methylpentanoate) (EC 4.2.1.9), encoded by PP_5128.
- 2-Oxoglutarate + L-Isoleucine <-> (S)-3-Methyl-2-oxopentanoate + L-Glutamate in the cytosol. Isoleucine transaminase (EC 2.6.1.42), encoded by PP_3511.
- 2-Oxoglutarate + L-Leucine <-> 4-Methyl-2-oxopentanoate + L-Glutamate in the cytosol. Leucine transaminase (EC 2.6.1.42, 2.6.1.6, 2.6.1.67), encoded by PP_3511.
- 2-Oxoglutarate + L-Valine <-> 3-Methyl-2-oxobutanoate + L-Glutamate in the cytosol. Valine transaminase (EC 2.6.1.42, 2.6.1.6), encoded by PP_3511.
- 3-Methyl-2-oxobutanoate + Acetyl-CoA + H2O -> 3-Carboxy-3-hydroxy-4-methylpentanoate + CoA + H+ in the cytosol. 2-isopropylmalate synthase (EC 2.3.3.13), encoded by PP_1025.
- 2-Isopropylmaleate + H2O <-> 3-Carboxy-3-hydroxy-4-methylpentanoate in the cytosol. 2-isopropylmalate hydratase (EC 4.2.1.33), encoded by PP_1985 and PP_1986.
- H+ + 2 Pyruvate -> (S)-2-Acetolactate + CO2 in the cytosol. Acetolactate synthase (EC 2.2.1.6), encoded by PP_1157 or PP_3365 or (PP_4679 and PP_4680).
- (R)-2,3-Dihydroxy-3-methylbutanoate + NADP+ <-> (S)-2-Acetolactate + H+ + NADPH in the cytosol. Ketol-acid reductoisomerase (2,3-dihydroxy-3-methylbutanoate) (EC 1.1.1.383, 1.1.1.86), encoded by PP_4678.
- (R)-2,3-Dihydroxy-3-methylbutanoate -> 3-Methyl-2-oxobutanoate + H2O in the cytosol. Dihydroxy-acid dehydratase (2,3-dihydroxy-3-methylbutanoate) (EC 4.2.1.9), encoded by PP_5128.
- 3-Carboxy-2-hydroxy-4-methylpentanoate + NAD+ -> 3-Carboxy-4-methyl-2-oxopentanoate + H+ + NADH in the cytosol. 3-isopropylmalate dehydrogenase (EC 1.1.1.85), encoded by PP_1988.
- 3-Carboxy-4-methyl-2-oxopentanoate + H+ -> 4-Methyl-2-oxopentanoate + CO2 in the cytosol. 2-Oxo-4-methyl-3-carboxypentanoate decarboxylation (EC 1.1.1.85), encoded by PP_s0001.
- 3-Carboxy-2-hydroxy-4-methylpentanoate <-> 2-Isopropylmaleate + H2O in the cytosol. 3-isopropylmalate dehydratase (EC 4.2.1.33), encoded by PP_1985 and PP_1986.
- 3-Methylbutanoic acid + ATP C10H12N5O13P3 + CoA -> AMP C10H12N5O7P + Isovaleryl-CoA + Diphosphate in the cytosol. Isovaleryl CoA synthetase, encoded by PP_4063.
- (R)-2,3-Dihydroxy-3-methylbutanoate -> 3-Methyl-2-oxobutanoate + H2O in the cytosol. Dihydroxy-acid dehydratase (2,3-dihydroxy-3-methylbutanoate) (EC 4.2.1.9), encoded by PP_5128.
- ATP C10H12N5O13P3 + TRNA(Val) + L-Valine -> AMP C10H12N5O7P + Diphosphate + L-Valyl-tRNA(Val) in the cytosol. Valyl-tRNA synthetase (EC 6.1.1.9), encoded by PP_0977.
- L-Threonine -> 2-Oxobutanoate + Ammonium in the cytosol. L-threonine deaminase (EC 4.3.1.19), encoded by PP_3446 or PP_4430 or PP_5149.